One subsystem of AGORA2 Escherichia coli 2860050, a genome-scale metabolic model of Escherichia coli 2860050, version 2.01: 6 reactions and 10 genes.

- 4-hydroxybenzoate + H+ <-> CO2 + Phenol in the cytosol. 4 hydroxybenzoate carboxy lyase phenol forming, encoded by WP_001712217.1 or EC2860050_RS23270.
- 4-nitrophenyl phosphate(2-) + H2O -> H+ + phosphate + 4-Hydroxynitrobenzene, p-Nitrophenol in the cytosol. 4-Nitrophenyl phosphate phosphohydrolase (EC 3.1.3.1, 3.1.3.2, 3.1.3.41), encoded by (WP_000814412.1 or EC2860050_RS01735) or (WP_000985541.1 or WP_000114234.1).
- anthranilate + ATP <-> N-Adenylylanthranilate + Diphosphate in the cytosol. ATP:anthranilate N-adenylyltransferase, encoded by EC2860050_RS00810.
- 4-Aminobenzoate + 2 H+ + NADPH + O2 -> 4-Aminophenol + CO2 + H2O + NADP+ in the cytosol. 4-aminobenzoate,NADPH:oxygen oxidoreductase (1-hydroxylating, decarboxylating), encoded by EC2860050_RS24570 or WP_001175460.1.
- 4-Aminobenzoate + 2 H+ + NADH + O2 -> 4-Aminophenol + CO2 + H2O + NAD+ in the cytosol. 4-aminobenzoate,NADH:oxygen oxidoreductase (1-hydroxylating, decarboxylating), encoded by WP_001175460.1 or EC2860050_RS24570.
- Benzamide + H2O -> benzoate + Ammonium in the cytosol. Acylamide aminohydrolase (EC 3.5.1.4), encoded by EC2860050_RS01065.

Genes: WP_001712217.1, EC2860050_RS23270, WP_000814412.1, EC2860050_RS01735, WP_000985541.1, WP_000114234.1, EC2860050_RS00810, EC2860050_RS24570, WP_001175460.1, EC2860050_RS01065

Subsystem: Aminobenzoate degradation